4 hydroxyphenylacetate catabolism in Cupriavidus necator H16
Subsystem of iCN1361 (SBRCNottingham/CnecatorGSM), a genome-scale metabolic model of Cupriavidus necator H16. It holds 3 reactions and 2 genes.
The model file names no subsystems; reactions are grouped by the subsystem or pathway that their identifiers have in BiGG, VMH, KEGG or MetaCyc, so a group may be only a fragment of its pathway.

reaction | equation | compartment | EC | gene rule | PMID
RXN-8505 | (4-hydroxyphenyl)acetate + FADH2 + oxygen → (3,4-dihydroxyphenyl)acetate + FAD + H2O | cytosol | 1.14.14.9 | h16_B0496 [H16_B0496] | -
1.13.11.15-RXN | (3,4-dihydroxyphenyl)acetate + oxygen → 2-hydroxy-5-carboxymethylmuconate semialdehyde + H+ | cytosol | 1.13.11.15 | paaA1 [H16_A3520] | -
CHMS-DEHYDROGENASE-RXN | 2-hydroxy-5-carboxymethylmuconate semialdehyde + NAD+ + H2O → 5-carboxymethyl-2-hydroxymuconate + NADH + 2 H+ | cytosol | 1.2.1.60 | - | -

Genes: paaA1, h16_B0496